A KEGG organism pathway
Organism: Paenibacillus nuruki (Prokaryotes > Bacteria > Bacilli > Paenibacillus) (part 5 of 7)
Projected from a reference pathway through KEGG orthologs, so not all of it need apply to this organism.

Further reactions:
  L-Arginine <=> Agmatine. L-Arginine <=> Agmatine + CO2 (R00566, EC 4.1.1.19). Catalysed by arginine decarboxylase: AASFL403_03985.
  N4-Acetylaminobutanal <=> 4-Acetamidobutanoate. N4-Acetylaminobutanal + NAD+ + H2O <=> 4-Acetamidobutanoate + NADH + H+ (R05050, EC 1.2.1.3). Catalysed by aldehyde dehydrogenase (NAD+): AASFL403_07780, AASFL403_09455, AASFL403_17140.
  1-Acyl-sn-glycerol 3-phosphate <=> Phosphatidate. Phosphatidate + CoA <=> 1-Acyl-sn-glycerol 3-phosphate + Acyl-CoA (R02241, EC 2.3.1.51). Catalysed by 1-acyl-sn-glycerol-3-phosphate acyltransferase: AASFL403_04900.
  2,5-Dioxopentanoate <=> 2-Oxoglutarate. 2,5-Dioxopentanoate + NADP+ + H2O <=> 2-Oxoglutarate + NADPH + H+ (R00264, EC 1.2.1.3). Catalysed by aldehyde dehydrogenase (NAD+): AASFL403_07780, AASFL403_09455, AASFL403_17140.
  (S)-1-Pyrroline-5-carboxylate <=> L-Proline. L-Proline + NAD+ <=> (S)-1-Pyrroline-5-carboxylate + NADH + H+ (R01248, EC 1.5.1.2). Catalysed by pyrroline-5-carboxylate reductase: proC.
  alpha-D-Glucose 6-phosphate <=> D-Glucose 1-phosphate. D-Glucose 1-phosphate <=> alpha-D-Glucose 6-phosphate (R00959, EC 5.4.2.2). Catalysed by phosphoglucomutase: AASFL403_21725.
  Pectin <=> Pectate. Pectin + n H2O <=> n Methanol + Pectate (R02362, EC 3.1.1.11). Catalysed by pectinesterase: AASFL403_09300.
  Dihydrolipoylprotein <=> Enzyme N6-(dihydrolipoyl)lysine. Dihydrolipoylprotein + Lipoyl-carrier protein E2 <=> Glycine cleavage system H + Enzyme N6-(dihydrolipoyl)lysine (R12432, EC 2.3.1.204). Catalysed by lipoyl-[GcvH]:protein N-lipoyltransferase: AASFL403_16300.
  L-Arogenate <=> L-Phenylalanine. L-Arogenate <=> L-Phenylalanine + H2O + CO2 (R00691, EC 4.2.1.51). Catalysed by prephenate dehydratase: pheA.
  UDP-N-acetyl-alpha-D-glucosamine <=> UDP-N-acetyl-D-mannosamine (R00420, EC 5.1.3.14). Catalysed by UDP-N-acetylglucosamine 2-epimerase (non-hydrolysing): wecB (AASFL403_21635).
  Hexadecanoic acid <=> Palmitoyl-CoA. ATP + Hexadecanoic acid + CoA <=> AMP + Palmitoyl-CoA + Diphosphate (R01280, EC 6.2.1.3). Catalysed by long-chain-fatty-acid---CoA ligase: AASFL403_02285.
  D-Ribose 5-phosphate <=> 5-Phospho-alpha-D-ribose 1-diphosphate. ATP + D-Ribose 5-phosphate <=> AMP + 5-Phospho-alpha-D-ribose 1-diphosphate (R01049, EC 2.7.6.1). Catalysed by ribose-phosphate pyrophosphokinase: prs (AASFL403_18235), prs (AASFL403_18750).
  D-Ribose 5-phosphate + D-Glyceraldehyde 3-phosphate + L-Glutamine <=> Pyridoxal phosphate. D-Ribose 5-phosphate + D-Glyceraldehyde 3-phosphate + L-Glutamine <=> Pyridoxal phosphate + L-Glutamate + 3 H2O + Orthophosphate (R10089, EC 4.3.3.6). Catalysed by pyridoxal 5'-phosphate synthase pdxS subunit: pdxS (AASFL403_18570); pyridoxal 5'-phosphate synthase pdxT subunit: pdxT (AASFL403_18565).
  2-Oxoadipate <=> Glutaryl-CoA. 2-Oxoadipate + CoA + NAD+ <=> Glutaryl-CoA + CO2 + NADH + H+ (R01933, EC 1.2.1.-). Catalysed by dihydrolipoyl dehydrogenase: lpdA; 2-oxoglutarate dehydrogenase E2 component (dihydrolipoamide succinyltransferase): odhB.
  4,4'-Diaponeurosporenic acid <=> Glucosyl-4,4'-diaponeurosporenoate (R07655, EC 2.4.1.-). Catalysed by 4,4'-diaponeurosporenoate glycosyltransferase: AASFL403_07770.
  Malonyl-[acyl-carrier protein] + Hexadecanoyl-[acp] <=> 3-Oxostearoyl-[acp]. Hexadecanoyl-[acp] + Malonyl-[acyl-carrier protein] <=> 3-Oxostearoyl-[acp] + Acyl-carrier protein + CO2 (R07762, EC 2.3.1.179). Catalysed by 3-oxoacyl-[acyl-carrier-protein] synthase II: AASFL403_02295, fabF.
  3-Oxostearoyl-[acp] <=> (3R)-3-Hydroxyoctadecanoyl-[acyl-carrier protein]. 3-Oxostearoyl-[acp] + NADPH + H+ <=> (3R)-3-Hydroxyoctadecanoyl-[acyl-carrier protein] + NADP+ (R07763, EC 1.1.1.100). Catalysed by 3-oxoacyl-[acyl-carrier protein] reductase: AASFL403_01075, AASFL403_07755, AASFL403_09845, fabG, AASFL403_15200, AASFL403_17865.
  (3R)-3-Hydroxyoctadecanoyl-[acyl-carrier protein] <=> (2E)-Octadecenoyl-[acp]. (3R)-3-Hydroxyoctadecanoyl-[acyl-carrier protein] <=> (2E)-Octadecenoyl-[acp] + H2O (R07764, EC 2.3.1.-, 4.2.1.-). Catalysed by 3-hydroxyacyl-[acyl-carrier-protein] dehydratase: AASFL403_02300, fabZ.
  (2E)-Octadecenoyl-[acp] <=> Octadecanoyl-[acyl-carrier protein]. (2E)-Octadecenoyl-[acp] + NADH + H+ <=> Octadecanoyl-[acyl-carrier protein] + NAD+ (R07765, EC 1.3.1.9). Catalysed by enoyl-[acyl-carrier protein] reductase I: fabI.
  Octanoic acid <=> [Lipoyl-carrier protein E2]-N6-octanoyl-L-lysine. ATP + Octanoic acid + Lipoyl-carrier protein E2 <=> [Lipoyl-carrier protein E2]-N6-octanoyl-L-lysine + AMP + Diphosphate (R12429, EC 6.3.1.20). Catalysed by lipoate---protein ligase: AASFL403_13160.
  Retinol <=> Retinal. Retinol + NAD+ <=> Retinal + NADH + H+ (R02124, EC 1.1.1.1). Catalysed by S-(hydroxymethyl)glutathione dehydrogenase / alcohol dehydrogenase: AASFL403_07115.
  CoA <=> Acyl-carrier protein. CoA + Apo-[acyl-carrier protein] <=> Adenosine 3',5'-bisphosphate + Acyl-carrier protein (R01625, EC 2.7.8.7, 2.7.8.-). Catalysed by holo-[acyl-carrier protein] synthase: AASFL403_16365; 4'-phosphopantetheinyl transferase: AASFL403_12205.
  Acetoacetyl-CoA <=> (S)-3-Hydroxybutanoyl-CoA. (S)-3-Hydroxybutanoyl-CoA + NADP+ <=> Acetoacetyl-CoA + NADPH + H+ (R01976, EC 1.1.1.157). Catalysed by 3-hydroxybutyryl-CoA dehydrogenase: AASFL403_05175.
  Crotonoyl-CoA <=> Butanoyl-CoA. Butanoyl-CoA + NAD+ <=> Crotonoyl-CoA + NADH + H+ (R01171, EC 1.3.1.44). Catalysed by enoyl-[acyl-carrier protein] reductase / trans-2-enoyl-CoA reductase (NAD+): AASFL403_02715.
  Propanoyl-CoA <=> Propanoyl phosphate. Propanoyl-CoA + Orthophosphate <=> Propanoyl phosphate + CoA (R00921, EC 2.3.1.8). Catalysed by putative phosphotransacetylase: AASFL403_09790.
  Propanoyl-CoA <=> Enzyme N6-(S-propyldihydrolipoyl)lysine. Propanoyl-CoA + Enzyme N6-(dihydrolipoyl)lysine <=> CoA + Enzyme N6-(S-propyldihydrolipoyl)lysine (R10998, EC 2.3.1.168). Catalysed by 2-oxoisovalerate dehydrogenase E2 component (dihydrolipoyl transacylase): AASFL403_04690.
  Fumarate <=> L-Aspartate. L-Aspartate <=> Fumarate + Ammonia (R00490, EC 4.3.1.1). Catalysed by aspartate ammonia-lyase: aspA (AASFL403_02795).
  L-Glutamate <=> L-Glutamine. L-Glutamine + H2O <=> L-Glutamate + Ammonia (R00256, EC 3.5.1.2, 6.3.5.5). Catalysed by glutaminase: glsA (AASFL403_21370); carbamoyl-phosphate synthase large subunit: carB; carbamoyl-phosphate synthase small subunit: AASFL403_03770; phosphoribosylformylglycinamidine synthase subunit PurQ / glutaminase: purQ.
  2-Oxoglutaramate <=> 2-Oxoglutarate. 2-Oxoglutaramate + H2O <=> 2-Oxoglutarate + Ammonia (R00269, EC 3.5.1.3). Catalysed by omega-amidase: mtnU (AASFL403_05235).
  L-Glutamate <=> D-Glutamate (R00260, EC 5.1.1.3). Catalysed by glutamate racemase: murI (AASFL403_03945), racE (AASFL403_11315).
  2-Oxoglutarate <=> L-Glutamate. 2 L-Glutamate + NADP+ <=> L-Glutamine + 2-Oxoglutarate + NADPH + H+ (R00114, EC 1.4.1.13). Catalysed by glutamate synthase (NADPH) large chain: gltB; glutamate synthase (NADPH) small chain: gltD.
  Pyridoxine <=> Pyridoxine phosphate. ATP + Pyridoxine <=> ADP + Pyridoxine phosphate (R01909, EC 2.7.1.35). Catalysed by pyridoxine kinase: AASFL403_08430.
  Glycine <=> L-2-Amino-3-oxobutanoic acid. Acetyl-CoA + Glycine <=> CoA + L-2-Amino-3-oxobutanoic acid (R00371, EC 2.3.1.29). Catalysed by glycine C-acetyltransferase: bioF (AASFL403_07800).
  Ammonia <=> Hydroxylamine. Ammonia + NAD+ + H2O <=> Hydroxylamine + NADH + H+ (R00143, EC 1.7.99.1). Catalysed by hydroxylamine reductase: hcp (AASFL403_20670).
  Acetate <=> Acetyl adenylate. ATP + Acetate <=> Diphosphate + Acetyl adenylate (R00316, EC 6.2.1.1). Catalysed by acetyl-CoA synthetase: AASFL403_08075, acsA.
  Acetyl adenylate <=> Acetyl-CoA. Acetyl adenylate + CoA <=> AMP + Acetyl-CoA (R00236, EC 6.2.1.1). Catalysed by acetyl-CoA synthetase: AASFL403_08075, acsA.
  Acetaldehyde <=> Acetate. Acetaldehyde + NAD+ + H2O <=> Acetate + NADH + H+ (R00710, EC 1.2.1.3). Catalysed by aldehyde dehydrogenase (NAD+): AASFL403_07780, AASFL403_09455, AASFL403_17140.
  alpha-D-Ribose 1,2-cyclic phosphate 5-phosphate <=> D-Ribose 1,5-bisphosphate. alpha-D-Ribose 1,2-cyclic phosphate 5-phosphate + H2O <=> D-Ribose 1,5-bisphosphate (R10205, EC 3.1.4.55). Catalysed by phosphoribosyl 1,2-cyclic phosphate phosphodiesterase: AASFL403_13200.
  Pyruvate <=> Acetyl-CoA. Pyruvate + CoA + NAD+ <=> Acetyl-CoA + CO2 + NADH + H+ (R00209, EC 1.2.1.104). Catalysed by pyruvate dehydrogenase E1 component subunit alpha: pdhA (AASFL403_06230); pyruvate dehydrogenase E1 component subunit beta: acoB (AASFL403_06235); dihydrolipoyl dehydrogenase: lpdA; pyruvate dehydrogenase E2 component (dihydrolipoyllysine-residue acetyltransferase): AASFL403_06240.
  Pyruvate <=> Acetyl-CoA. Acetyl-CoA + Formate <=> CoA + Pyruvate (R00212, EC 2.3.1.54). Catalysed by formate C-acetyltransferase: pflB (AASFL403_04425).
  Pyruvate <=> (S)-Lactate. (S)-Lactate + NAD+ <=> Pyruvate + NADH + H+ (R00703, EC 1.1.1.27). Catalysed by L-lactate dehydrogenase: AASFL403_07045, AASFL403_17090.
  Pyruvate <=> L-Cysteine. L-Cysteine + H2O <=> Hydrogen sulfide + Pyruvate + Ammonia (R00782, EC 4.4.1.1, 4.4.1.13). Catalysed by cysteine-S-conjugate beta-lyase: AASFL403_12525; cysteine-S-conjugate beta-lyase: AASFL403_01590; cystathionine gamma-lyase / homocysteine desulfhydrase: AASFL403_08255.
  L-Cystine <=> Thiocysteine. L-Cystine + H2O <=> Pyruvate + Ammonia + Thiocysteine (R02408, EC 4.4.1.1, 4.4.1.13). Catalysed by cysteine-S-conjugate beta-lyase: AASFL403_12525; cysteine-S-conjugate beta-lyase: AASFL403_01590; cystathionine gamma-lyase / homocysteine desulfhydrase: AASFL403_08255.
  D-Alanine <=> D-Alanyl-D-alanine. ATP + 2 D-Alanine <=> ADP + Orthophosphate + D-Alanyl-D-alanine (R01150, EC 6.3.2.4). Catalysed by D-alanine-D-alanine ligase: AASFL403_16230.
  Pyruvate <=> Mercaptopyruvate. Mercaptopyruvate + Thioredoxin <=> Hydrogen sulfide + Pyruvate + Thioredoxin disulfide (R03105, EC 2.8.1.2). Catalysed by thiosulfate/3-mercaptopyruvate sulfurtransferase: AASFL403_03055.
  D-Cysteine <=> Pyruvate. D-Cysteine + H2O <=> Hydrogen sulfide + Ammonia + Pyruvate (R01874, EC 4.4.1.15). Catalysed by D-cysteine desulfhydrase: AASFL403_11420.
  Pyruvate <=> Acetate. Pyruvate + Ubiquinone + H2O <=> Acetate + Ubiquinol + CO2 (R03145, EC 1.2.5.1). Catalysed by pyruvate dehydrogenase (quinone): poxB (AASFL403_07410).
  L-Cysteine + [Enzyme]-cysteine <=> [Enzyme]-S-sulfanylcysteine. [Enzyme]-cysteine + L-Cysteine <=> [Enzyme]-S-sulfanylcysteine + L-Alanine (R07460, EC 2.8.1.7). Catalysed by cysteine desulfurase: AASFL403_02140, AASFL403_03555.
  Taurine <=> Sulfoacetaldehyde. Taurine + Pyruvate <=> Sulfoacetaldehyde + L-Alanine (R05652, EC 2.6.1.77). Catalysed by taurine-pyruvate aminotransferase: AASFL403_16025.
  Phosphoenolpyruvate <=> Pyruvate. Nucleoside triphosphate + Pyruvate <=> NDP + Phosphoenolpyruvate (R02320, EC 2.7.1.40). Catalysed by pyruvate kinase: pyk.
  Oxaloacetate <=> L-Aspartate. L-Aspartate + H2O + Oxygen <=> Oxaloacetate + Ammonia + Hydrogen peroxide (R00357, EC 1.4.3.16). Catalysed by L-aspartate oxidase: nadB.
  2-Oxoglutarate <=> Succinyl-CoA. 2-Oxoglutarate + CoA + NAD+ <=> Succinyl-CoA + CO2 + NADH + H+ (R08549, EC 1.2.1.105). Catalysed by 2-oxoglutarate dehydrogenase E1 component: AASFL403_09540; dihydrolipoyl dehydrogenase: lpdA; 2-oxoglutarate dehydrogenase E2 component (dihydrolipoamide succinyltransferase): odhB.
  D-Glutamate <=> D-Glutamine. D-Glutamine + H2O <=> D-Glutamate + Ammonia (R01579, EC 3.5.1.2). Catalysed by glutaminase: glsA; phosphoribosylformylglycinamidine synthase subunit PurQ / glutaminase: purQ.
  5'-Methylthioadenosine <=> 5'-S-Methyl-5'-thioinosine. 5'-Methylthioadenosine + H2O <=> 5'-S-Methyl-5'-thioinosine + Ammonia (R09660, EC 3.5.4.31). Catalysed by 5-methylthioadenosine/S-adenosylhomocysteine deaminase: AASFL403_05145, AASFL403_08520, AASFL403_10505.
  2-Hydroxy-6-oxoocta-2,4,7-trienoate <=> 3-Vinylcatechol. 3-Vinylcatechol + Oxygen <=> 2-Hydroxy-6-oxoocta-2,4,7-trienoate (R05404, EC 1.13.11.2). Catalysed by catechol 2,3-dioxygenase: AASFL403_08480.
  (S)-3-Hydroxyisobutyrate <=> (S)-Methylmalonate semialdehyde. (S)-3-Hydroxyisobutyrate + NAD+ <=> (S)-Methylmalonate semialdehyde + NADH + H+ (R05066, EC 1.1.1.31). Catalysed by 3-hydroxyisobutyrate dehydrogenase: AASFL403_20110.
  (S)-Methylmalonate semialdehyde <=> Propanoyl-CoA. (S)-Methylmalonate semialdehyde + CoA + NAD+ <=> Propanoyl-CoA + CO2 + NADH + H+ (R00935, EC 1.2.1.27). Catalysed by malonate-semialdehyde dehydrogenase (acetylating) / methylmalonate-semialdehyde dehydrogenase: iolA.
  (S)-Methylmalonate semialdehyde <=> Methylmalonate. (S)-Methylmalonate semialdehyde + NAD+ + H2O <=> Methylmalonate + NADH + H+ (R03869, EC 1.2.1.3). Catalysed by aldehyde dehydrogenase (NAD+): AASFL403_07780, AASFL403_09455, AASFL403_17140.
  2-Methylpropanoyl-CoA <=> [Dihydrolipoyllysine-residue (2-methylpropanoyl)transferase] S-(2-methylpropanoyl)dihydrolipoyllysine. 2-Methylpropanoyl-CoA + Enzyme N6-(dihydrolipoyl)lysine <=> CoA + [Dihydrolipoyllysine-residue (2-methylpropanoyl)transferase] S-(2-methylpropanoyl)dihydrolipoyllysine (R02662, EC 2.3.1.168). Catalysed by 2-oxoisovalerate dehydrogenase E2 component (dihydrolipoyl transacylase): AASFL403_04690.
  2-Phenylacetamide <=> Phenylacetic acid. 2-Phenylacetamide + H2O <=> Phenylacetic acid + Ammonia (R02540, EC 3.5.1.4). Catalysed by amidase: AASFL403_12280, AASFL403_15925, AASFL403_17015.
  Mandelonitrile <=> Prunasin. Prunasin + H2O <=> Mandelonitrile + D-Glucose (R02558, EC 3.2.1.21). Catalysed by beta-glucosidase: AASFL403_03955, bglX (AASFL403_08895), AASFL403_14025, AASFL403_18080, AASFL403_21070.
  Prunasin <=> Amygdalin. Prunasin + D-Glucose <=> Amygdalin + H2O (R02985, EC 3.2.1.21). Catalysed by beta-glucosidase: AASFL403_03955, bglX, AASFL403_14025, AASFL403_18080, AASFL403_21070.
  Isoquercitrin <=> Rutin. Rutin + H2O <=> Isoquercitrin + beta-L-Rhamnose (R13063, EC 3.2.1.40). Catalysed by alpha-L-rhamnosidase: AASFL403_07365.
  Quercetin <=> Isoquercitrin. Isoquercitrin + H2O <=> Quercetin + beta-D-Glucose (R13065, EC 3.2.1.21). Catalysed by beta-glucosidase: AASFL403_03955, bglX, AASFL403_14025, AASFL403_18080, AASFL403_21070.
  Itaconate <=> Itaconyl-CoA. ATP + Itaconate + CoA <=> ADP + Orthophosphate + Itaconyl-CoA (R02404, EC 6.2.1.5). Catalysed by succinyl-CoA synthetase alpha subunit: sucD; succinyl-CoA synthetase beta subunit: sucC.
  Glycerone phosphate <=> Methylglyoxal. Glycerone phosphate <=> Methylglyoxal + Orthophosphate (R01016, EC 4.2.3.3). Catalysed by methylglyoxal synthase: AASFL403_05090.
  Glycerone phosphate <=> 2-Deoxy-5-keto-D-gluconic acid 6-phosphate. 2-Deoxy-5-keto-D-gluconic acid 6-phosphate <=> 3-Oxopropanoate + Glycerone phosphate (R05378, EC 4.1.2.29). Catalysed by 6-phospho-5-dehydro-2-deoxy-D-gluconate aldolase: fba (AASFL403_01540).
  2-Deoxy-5-keto-D-gluconic acid 6-phosphate <=> 2-Deoxy-5-keto-D-gluconic acid. 2-Deoxy-5-keto-D-gluconic acid + ATP <=> 2-Deoxy-5-keto-D-gluconic acid 6-phosphate + ADP (R05661, EC 2.7.1.92). Catalysed by 5-dehydro-2-deoxygluconokinase: AASFL403_01530.
  GTP <=> Guanosine 3'-diphosphate 5'-triphosphate. ATP + GTP <=> AMP + Guanosine 3'-diphosphate 5'-triphosphate (R00429, EC 2.7.6.5). Catalysed by GTP diphosphokinase / guanosine-3',5'-bis(diphosphate) 3'-diphosphatase: AASFL403_02070; GTP pyrophosphokinase: AASFL403_10985, AASFL403_16780.
  Guanosine 3'-diphosphate 5'-triphosphate <=> Guanosine 3',5'-bis(diphosphate). Guanosine 3'-diphosphate 5'-triphosphate + H2O <=> Guanosine 3',5'-bis(diphosphate) + Orthophosphate (R03409, EC 3.6.1.11, 3.6.1.40). Catalysed by exopolyphosphatase / guanosine-5'-triphosphate,3'-diphosphate pyrophosphatase: AASFL403_02430, AASFL403_15645.
  Guanosine 3',5'-bis(diphosphate) <=> GDP. Guanosine 3',5'-bis(diphosphate) + H2O <=> GDP + Diphosphate (R00336, EC 3.1.7.2). Catalysed by GTP diphosphokinase / guanosine-3',5'-bis(diphosphate) 3'-diphosphatase: AASFL403_02070.
  GDP <=> GTP. GTP + Pyruvate <=> GDP + Phosphoenolpyruvate (R00430, EC 2.7.1.40). Catalysed by pyruvate kinase: pyk.
  Guanine <=> GMP. GMP + Diphosphate <=> Guanine + 5-Phospho-alpha-D-ribose 1-diphosphate (R01229, EC 2.4.2.22, 2.4.2.8). Catalysed by hypoxanthine phosphoribosyltransferase: hpt (AASFL403_18685); xanthine phosphoribosyltransferase: AASFL403_10955, AASFL403_16650, AASFL403_19730.
  Xanthine <=> Xanthosine 5'-phosphate. Xanthosine 5'-phosphate + Diphosphate <=> Xanthine + 5-Phospho-alpha-D-ribose 1-diphosphate (R02142, EC 2.4.2.22, 2.4.2.8). Catalysed by hypoxanthine phosphoribosyltransferase: hpt; xanthine phosphoribosyltransferase: AASFL403_10955, AASFL403_16650, AASFL403_19730.
  Xanthosine 5'-phosphate <=> Xanthosine. Xanthosine 5'-phosphate + H2O <=> Xanthosine + Orthophosphate (R02719, EC 3.1.3.5). Catalysed by 5'-nucleotidase / UDP-sugar diphosphatase: AASFL403_13740.
  Xanthosine <=> Xanthine. Xanthosine + Orthophosphate <=> Xanthine + alpha-D-Ribose 1-phosphate (R02297, EC 2.4.2.1). Catalysed by purine-nucleoside phosphorylase: AASFL403_04735; purine-nucleoside phosphorylase: deoD; purine/pyrimidine-nucleoside phosphorylase: AASFL403_13250.
  dGTP <=> dGMP. dGTP + H2O <=> dGMP + Diphosphate (R01855, EC 3.6.1.-). Catalysed by XTP/dITP diphosphohydrolase: AASFL403_01640.
  dGTP <=> Deoxyguanosine. dGTP + H2O <=> Deoxyguanosine + Triphosphate (R01856, EC 3.1.5.1). Catalysed by dGTPase: AASFL403_13720.
  Deoxyguanosine <=> dGMP. ATP + Deoxyguanosine <=> ADP + dGMP (R01967, EC 2.7.1.113). Catalysed by deoxyguanosine kinase: AASFL403_15170.
  Deoxyguanosine <=> dGMP. dGMP + H2O <=> Deoxyguanosine + Orthophosphate (R01968, EC 3.1.3.5). Catalysed by 5'-nucleotidase / UDP-sugar diphosphatase: AASFL403_13740.
  Deoxyguanosine <=> Guanine. Deoxyguanosine + Orthophosphate <=> Guanine + 2-Deoxy-D-ribose 1-phosphate (R01969, EC 2.4.2.1). Catalysed by purine-nucleoside phosphorylase: AASFL403_04735; purine-nucleoside phosphorylase: deoD.
  GTP <=> dGTP. GTP + Formate <=> dGTP + CO2 + H2O (R11633, EC 1.1.98.6). Catalysed by ribonucleoside-triphosphate reductase (formate): AASFL403_16940.
  Dihydrofolate <=> Folate. Dihydrofolate + NAD+ <=> Folate + NADH + H+ (R02235, EC 1.5.1.3). Catalysed by dihydrofolate reductase: AASFL403_06265.
  Folate <=> Tetrahydrofolate. Tetrahydrofolate + 2 NAD+ <=> Folate + 2 NADH + 2 H+ (R00937, EC 1.5.1.3). Catalysed by dihydrofolate reductase: AASFL403_06265.
  Tetrahydrofolate <=> 10-Formyltetrahydrofolate. 10-Formyltetrahydrofolate + H2O <=> Formate + Tetrahydrofolate (R00944, EC 3.5.1.10). Catalysed by formyltetrahydrofolate deformylase: purU (AASFL403_13265).
  Folinic acid <=> 5,10-Methenyltetrahydrofolate. ATP + Folinic acid + H+ <=> ADP + Orthophosphate + 5,10-Methenyltetrahydrofolate (R02301, EC 6.3.3.2). Catalysed by 5-formyltetrahydrofolate cyclo-ligase: AASFL403_13640.
  Tetrahydrofolate <=> 10-Formyltetrahydrofolate. L-Methionyl-tRNA + 10-Formyltetrahydrofolate <=> Tetrahydrofolate + N-Formylmethionyl-tRNA (R03940, EC 2.1.2.9). Catalysed by methionyl-tRNA formyltransferase: fmt (AASFL403_04190).
  Tetrahydrofolate <=> 5,10-Methenyltetrahydrofolate. 5'-Phosphoribosylglycinamide + 5,10-Methenyltetrahydrofolate + H2O <=> 5'-Phosphoribosyl-N-formylglycinamide + Tetrahydrofolate (R04326, EC 2.1.2.2). Catalysed by phosphoribosylglycinamide formyltransferase 1: purN.
  Folate <=> Tetrahydrofolate. Tetrahydrofolate + 2 NADP+ <=> Folate + 2 NADPH + 2 H+ (R00940, EC 1.5.1.3). Catalysed by dihydrofolate reductase: AASFL403_06265.
  Dihydrofolate <=> Folate. Dihydrofolate + NADP+ <=> Folate + NADPH + H+ (R02236, EC 1.5.1.3). Catalysed by dihydrofolate reductase: AASFL403_06265.
  L-Methionine <=> Methanethiol. O-Acetyl-L-homoserine + Methanethiol <=> L-Methionine + Acetate (R00651, EC 2.5.1.49). Catalysed by O-acetylhomoserine (thiol)-lyase: AASFL403_20945.
  Thiosulfate <=> Sulfite. Thiosulfate + Cyanide ion <=> Sulfite + Thiocyanate (R01931, EC 2.8.1.1). Catalysed by thiosulfate/3-mercaptopyruvate sulfurtransferase: AASFL403_03055.
  Adenosine <=> Adenine. Adenosine + Orthophosphate <=> Adenine + alpha-D-Ribose 1-phosphate (R01561, EC 2.4.2.1). Catalysed by purine-nucleoside phosphorylase: AASFL403_04735; purine-nucleoside phosphorylase: deoD; purine-nucleoside/S-methyl-5'-thioadenosine phosphorylase / adenosine deaminase: pgeF; purine/pyrimidine-nucleoside phosphorylase: AASFL403_13250.
  AMP <=> Adenine. AMP + Diphosphate <=> Adenine + 5-Phospho-alpha-D-ribose 1-diphosphate (R00190, EC 2.4.2.7). Catalysed by adenine phosphoribosyltransferase: AASFL403_02050.
  dATP <=> dADP. dATP + Pyruvate <=> dADP + Phosphoenolpyruvate (R01138, EC 2.7.1.40). Catalysed by pyruvate kinase: pyk.
  dADP <=> dAMP. ATP + dAMP <=> ADP + dADP (R01547, EC 2.7.4.3). Catalysed by adenylate kinase: AASFL403_22560.
  dAMP <=> Deoxyadenosine. dAMP + H2O <=> Deoxyadenosine + Orthophosphate (R02088, EC 3.1.3.5). Catalysed by 5'-nucleotidase / UDP-sugar diphosphatase: AASFL403_13740.
  Deoxyadenosine <=> Deoxyinosine. Deoxyadenosine + H2O <=> Deoxyinosine + Ammonia (R02556, EC 3.5.4.4). Catalysed by adenosine deaminase: add.
  Deoxyadenosine <=> Adenine. Deoxyadenosine + Orthophosphate <=> Adenine + 2-Deoxy-D-ribose 1-phosphate (R02557, EC 2.4.2.1). Catalysed by purine-nucleoside phosphorylase: AASFL403_04735; purine-nucleoside phosphorylase: deoD.
  dAMP <=> Deoxyadenosine. ATP + Deoxyadenosine <=> ADP + dAMP (R02089, EC 2.7.1.76). Catalysed by deoxyadenosine/deoxycytidine kinase: AASFL403_15165.
  ATP <=> dATP. ATP + Formate <=> dATP + CO2 + H2O (R11634, EC 1.1.98.6). Catalysed by ribonucleoside-triphosphate reductase (formate): AASFL403_16940.
  Methanesulfonic acid <=> Sulfite. Methanesulfonic acid + Reduced FMN + Oxygen <=> FMN + Sulfite + H2O + Formaldehyde (R10206, EC 1.14.14.34, 1.14.14.5). Catalysed by alkanesulfonate monooxygenase: AASFL403_07065.
  L-Methionine <=> L-Methionine S-oxide. L-Methionine + Thioredoxin disulfide + H2O <=> L-Methionine S-oxide + Thioredoxin (R02025, EC 1.8.4.14). Catalysed by L-methionine (R)-S-oxide reductase: AASFL403_16435.
  Cob(I)yrinate a,c diamide <=> Adenosyl cobyrinate a,c diamide. Cob(I)yrinate a,c diamide + ATP <=> Adenosyl cobyrinate a,c diamide + Triphosphate (R05220, EC 2.5.1.17). Catalysed by cob(I)alamin adenosyltransferase: AASFL403_12590.
  1-(5'-Phosphoribosyl)-5-amino-4-imidazolecarboxamide <=> 5-Amino-4-imidazolecarboxyamide. 1-(5'-Phosphoribosyl)-5-amino-4-imidazolecarboxamide + Diphosphate <=> 5-Amino-4-imidazolecarboxyamide + 5-Phospho-alpha-D-ribose 1-diphosphate (R04378, EC 2.4.2.7). Catalysed by adenine phosphoribosyltransferase: AASFL403_02050.
  Hypoxanthine <=> Adenine. Adenine + H2O <=> Hypoxanthine + Ammonia (R01244, EC 3.5.4.2). Catalysed by adenine deaminase: AASFL403_20815.
  Hypoxanthine <=> Deoxyinosine. Deoxyinosine + Orthophosphate <=> Hypoxanthine + 2-Deoxy-D-ribose 1-phosphate (R02748, EC 2.4.2.1). Catalysed by purine-nucleoside phosphorylase: AASFL403_04735; purine-nucleoside phosphorylase: deoD.
  IMP <=> Hypoxanthine. IMP + Diphosphate <=> Hypoxanthine + 5-Phospho-alpha-D-ribose 1-diphosphate (R01132, EC 2.4.2.8). Catalysed by hypoxanthine phosphoribosyltransferase: hpt.
  Dimethylallyl diphosphate <=> tRNA containing 6-isopentenyladenosine. Dimethylallyl diphosphate + tRNA adenine <=> Diphosphate + tRNA containing 6-isopentenyladenosine (R01122, EC 2.5.1.75). Catalysed by tRNA dimethylallyltransferase: miaA (AASFL403_05980).
  3-Methyl-2-oxobutanoic acid <=> [Dihydrolipoyllysine-residue (2-methylpropanoyl)transferase] S-(2-methylpropanoyl)dihydrolipoyllysine. 3-Methyl-2-oxobutanoic acid + Enzyme N6-(lipoyl)lysine <=> [Dihydrolipoyllysine-residue (2-methylpropanoyl)transferase] S-(2-methylpropanoyl)dihydrolipoyllysine + CO2 (R01701, EC 1.2.4.4). Catalysed by 2-oxoisovalerate dehydrogenase E1 component subunit alpha: AASFL403_04680; 2-oxoisovalerate dehydrogenase E1 component subunit beta: AASFL403_04685.
  2-Oxobutanoate <=> Propanoyl-CoA. 2-Oxobutanoate + CoA <=> Propanoyl-CoA + Formate (R06987, EC 2.3.1.54). Catalysed by formate C-acetyltransferase: pflB.
  2-Oxobutanoate <=> 2-(alpha-Hydroxypropyl)thiamine diphosphate. 2-Oxobutanoate + Thiamin diphosphate <=> 2-(alpha-Hydroxypropyl)thiamine diphosphate + CO2 (R10996, EC 1.2.4.4). Catalysed by 2-oxoisovalerate dehydrogenase E1 component subunit alpha: AASFL403_04680; 2-oxoisovalerate dehydrogenase E1 component subunit beta: AASFL403_04685.
  2-(alpha-Hydroxypropyl)thiamine diphosphate <=> Enzyme N6-(S-propyldihydrolipoyl)lysine. 2-(alpha-Hydroxypropyl)thiamine diphosphate + Enzyme N6-(lipoyl)lysine <=> Enzyme N6-(S-propyldihydrolipoyl)lysine + Thiamin diphosphate (R10997, EC 1.2.4.4). Catalysed by 2-oxoisovalerate dehydrogenase E1 component subunit alpha: AASFL403_04680; 2-oxoisovalerate dehydrogenase E1 component subunit beta: AASFL403_04685.
  (S)-3-Methyl-2-oxopentanoic acid <=> [Dihydrolipoyllysine-residue (2-methylpropanoyl)transferase] S-(2-methylbutanoyl)dihydrolipoyllysine. (S)-3-Methyl-2-oxopentanoic acid + Enzyme N6-(lipoyl)lysine <=> [Dihydrolipoyllysine-residue (2-methylpropanoyl)transferase] S-(2-methylbutanoyl)dihydrolipoyllysine + CO2 (R04225, EC 1.2.4.4). Catalysed by 2-oxoisovalerate dehydrogenase E1 component subunit alpha: AASFL403_04680; 2-oxoisovalerate dehydrogenase E1 component subunit beta: AASFL403_04685.
  (S)-2-Methylbutanoyl-CoA <=> [Dihydrolipoyllysine-residue (2-methylpropanoyl)transferase] S-(2-methylbutanoyl)dihydrolipoyllysine. (S)-2-Methylbutanoyl-CoA + Enzyme N6-(dihydrolipoyl)lysine <=> CoA + [Dihydrolipoyllysine-residue (2-methylpropanoyl)transferase] S-(2-methylbutanoyl)dihydrolipoyllysine (R03174, EC 2.3.1.168). Catalysed by 2-oxoisovalerate dehydrogenase E2 component (dihydrolipoyl transacylase): AASFL403_04690.
  alpha-D-Glucose <=> D-Fructose (R00878, EC 5.3.1.5). Catalysed by xylose isomerase: xylA (AASFL403_00425).
  D-Fructose <=> D-Fructose 6-phosphate. ATP + D-Fructose <=> ADP + D-Fructose 6-phosphate (R00760, EC 2.7.1.4). Catalysed by fructokinase: AASFL403_12560.
  D-Fructose 1-phosphate <=> Glycerone phosphate. D-Fructose 1-phosphate <=> Glycerone phosphate + D-Glyceraldehyde (R02568, EC 4.1.2.13). Catalysed by fructose-bisphosphate aldolase, class II: fba, AASFL403_19240.
  D-Fructose 1-phosphate <=> D-Fructose 1,6-bisphosphate. ATP + D-Fructose 1-phosphate <=> ADP + D-Fructose 1,6-bisphosphate (R13203, EC 2.7.1.56). Catalysed by 1-phosphofructokinase: pfkB (AASFL403_11390).
  D-Fructose <=> D-Fructose 1-phosphate. Protein N(pi)-phospho-L-histidine + D-Fructose <=> Protein histidine + D-Fructose 1-phosphate (R03232, EC 2.7.1.202). Catalysed by fructose PTS system EIIA component: AASFL403_11370; fructose PTS system EIIBC or EIIC component: AASFL403_11375, AASFL403_11385, AASFL403_19245.
  alpha-D-Glucose <=> beta-D-Glucose (R01602, EC 5.1.3.3). Catalysed by aldose 1-epimerase: AASFL403_00930, AASFL403_09380.
  beta-D-Glucose <=> beta-D-Glucose 6-phosphate. ATP + beta-D-Glucose <=> ADP + beta-D-Glucose 6-phosphate (R01600, EC 2.7.1.2). Catalysed by glucokinase: AASFL403_16810, AASFL403_18220.
  alpha-D-Glucose <=> Dextrin. Dextrin + H2O <=> D-Glucose + Dextrin (R01791, EC 3.2.1.10). Catalysed by oligo-1,6-glucosidase: AASFL403_01435, AASFL403_02455, AASFL403_17710.
  alpha-D-Glucose 6-phosphate <=> alpha-D-Glucose. Protein N(pi)-phospho-L-histidine + D-Glucose <=> Protein histidine + alpha-D-Glucose 6-phosphate (R02738, EC 2.7.1.199). Catalysed by maltose/glucose PTS system EIICB component: AASFL403_15910; glucose PTS system EIICBA or EIICB component: AASFL403_02340, AASFL403_04030.
  CTP <=> CMP. CTP + H2O <=> CMP + Diphosphate (R00515, EC 3.6.1.-). Catalysed by nucleoside triphosphate pyrophosphatase: AASFL403_01830.
  CMP <=> Cytidine. CMP + H2O <=> Cytidine + Orthophosphate (R00511, EC 3.1.3.5). Catalysed by 5'-nucleotidase / UDP-sugar diphosphatase: AASFL403_13740.
  Cytidine <=> Uridine. Cytidine + H2O <=> Uridine + Ammonia (R01878, EC 3.5.4.5). Catalysed by cytidine deaminase: AASFL403_02580, cdd (AASFL403_03485).
  Cytidine <=> Cytosine. Cytidine + Orthophosphate <=> Cytosine + alpha-D-Ribose 1-phosphate (R02296, EC 2.4.2.2). Catalysed by pyrimidine-nucleoside phosphorylase: pdp; purine/pyrimidine-nucleoside phosphorylase: AASFL403_13250.
  CMP <=> Cytidine. ATP + Cytidine <=> ADP + CMP (R00513, EC 2.7.1.48). Catalysed by uridine kinase: udk (AASFL403_18035).
  CMP <=> Cytidine. UTP + Cytidine <=> UDP + CMP (R00516). Catalysed by uridine kinase: udk.
  CMP <=> Cytidine. GTP + Cytidine <=> GDP + CMP (R00517, EC 2.7.1.48). Catalysed by uridine kinase: udk.
  CMP <=> Cytidine. dATP + Cytidine <=> dADP + CMP (R01548). Catalysed by uridine kinase: udk.
  CMP <=> Cytidine. dGTP + Cytidine <=> dGDP + CMP (R02091). Catalysed by uridine kinase: udk.
  CMP <=> Cytidine. dCTP + Cytidine <=> dCDP + CMP (R02371). Catalysed by uridine kinase: udk.
  CMP <=> Cytidine. dUTP + Cytidine <=> dUDP + CMP (R02372). Catalysed by uridine kinase: udk.
  CDP <=> CMP. ATP + CMP <=> ADP + CDP (R00512, EC 2.7.4.25). Catalysed by CMP/dCMP kinase: cmk (AASFL403_04895).
  dUDP <=> dUMP. ATP + dUMP <=> ADP + dUDP (R02098, EC 2.7.4.9). Catalysed by dTMP kinase: tmk.
  dUMP <=> dCMP. dCMP + H2O <=> dUMP + Ammonia (R01663, EC 3.5.4.12). Catalysed by dCMP deaminase: AASFL403_03330.
  dUTP <=> UTP. UTP + Formate <=> dUTP + CO2 + H2O (R11635, EC 1.1.98.6). Catalysed by ribonucleoside-triphosphate reductase (formate): AASFL403_16940.
  CTP <=> dCTP. CTP + Formate <=> dCTP + CO2 + H2O (R11636, EC 1.1.98.6). Catalysed by ribonucleoside-triphosphate reductase (formate): AASFL403_16940.
  L-Serine <=> Dehydroalanine. L-Serine <=> Dehydroalanine + H2O (R00590, EC 4.3.1.17). Catalysed by L-serine dehydratase: sdaAB, sdaAA.
  L-Serine <=> 5,10-Methylenetetrahydromethanopterin. L-Serine + 5,6,7,8-Tetrahydromethanopterin <=> 5,10-Methylenetetrahydromethanopterin + Glycine + H2O (R09099, EC 2.1.2.1). Catalysed by glycine hydroxymethyltransferase: AASFL403_21625.
  Chitin <=> N-Acetyl-D-glucosamine. Chitin + H2O <=> N-Acetyl-D-glucosamine + Chitin (R01206, EC 3.2.1.14). Catalysed by chitinase: AASFL403_16060.
  Chitin <=> Chitobiose. Chitin + H2O <=> Chitobiose + Chitin (R02334, EC 3.2.1.14). Catalysed by chitinase: AASFL403_16060.
  Chitobiose <=> N-Acetyl-D-glucosamine. Chitobiose + H2O <=> 2 N-Acetyl-D-glucosamine (R00022, EC 3.2.1.52). Catalysed by beta-N-acetylhexosaminidase: nagZ (AASFL403_04435).
  Uroporphyrinogen I <=> Coproporphyrinogen I. Uroporphyrinogen I <=> Coproporphyrinogen I + 4 CO2 (R04972, EC 4.1.1.37). Catalysed by uroporphyrinogen decarboxylase: hemE.

This pathway is Metabolic pathways - Paenibacillus nuruki.
KEGG pathway pnk01100
